KBase model GCF_000400935.1: Cysteine and methionine metabolism
Organism: Spiroplasma chrysopicola DF-1
6 reactions and 3 genes.
The model file names no subsystems; reactions are grouped by the subsystem or pathway that their identifiers have in BiGG, VMH, KEGG or MetaCyc, so a group may be only a fragment of its pathway.

1. Methylthioadenosine methylthioribohydrolase (rxn01021_c0), EC 3.2.2.16, 3.2.2.9
   H2O + 5-Methylthioadenosine ⇌ Adenine + 5-Methylthio-D-ribose  (cytosol)
   Genes: SCHRY_RS02615 and SCHRY_RS02170

2. S-Adenosyl-L-homocysteine homocysteinylribohydrolase (rxn00143_c0), EC 3.2.2.9
   H2O + S-Adenosyl-homocysteine ⇌ Adenine + S-Ribosylhomocysteine  (cytosol)
   Genes: SCHRY_RS02615 and SCHRY_RS02170

3. L-Cysteine hydrogen-sulfide-lyase (deaminating; pyruvate-forming) (rxn00566_c0), EC 4.1.99.1, 4.4.1.1, 4.4.1.28
   NH3 + Pyruvate + H+ + H2S → H2O + L-Cysteine  (cytosol)

4. 5-Methyltetrahydrofolate:L-homocysteine S-methyltransferase (rxn00693_c0), EC 2.1.1.13
   Homocysteine + 5-Methyltetrahydrofolate → L-Methionine + Tetrahydrofolate  (cytosol)

5. ATP:L-methionine S-adenosyltransferase (rxn00126_c0), EC 2.5.1.6
   H2O + ATP + L-Methionine → Phosphate + PPi + S-Adenosyl-L-methionine + H+  (cytosol)
   Genes: SCHRY_RS00530

6. S-adenosyl-L-methionine methylthioadenosine-lyase (1-aminocyclopropane-1-carboxylate-forming) (rxn00128_c0), EC 4.4.1.14
   H+ + 5-Methylthioadenosine + 1-Aminocyclopropane-1-carboxylate → S-Adenosyl-L-methionine  (cytosol)